AGORA2 Staphylococcus aureus M0396: Terpenoid backbone biosynthesis
Organism: Staphylococcus aureus M0396
7 reactions and 5 genes.

1. geranylgeranyltranstransferase, EC 2.5.1.81
   2-trans,6-trans,10-trans-geranylgeranyl diphosphate(3-) + Isopentenyl diphosphate -> all-trans-Pentaprenyl diphosphate + Diphosphate  (cytosol)
   Genes: UI7_RS11550 or UI7_RS11560
   MetaNetX MNXR71442

2. trans-pentaprenyltranstransferase, EC 2.5.1.90
   Isopentenyl diphosphate + all-trans-Pentaprenyl diphosphate -> all-trans-Hexaprenyl diphosphate + Diphosphate  (cytosol)
   Genes: UI7_RS11550 or UI7_RS11560
   MetaNetX MNXR74519

3. trans-hexaprenyltranstransferase, EC 2.5.1.30
   all-trans-Hexaprenyl diphosphate + Isopentenyl diphosphate -> all-trans-Heptaprenyl diphosphate + Diphosphate  (cytosol)
   Genes: UI7_RS11550 and UI7_RS11560
   MetaNetX MNXR69238

4. all-trans-Heptaprenyltransferase, EC 2.5.1.90
   all-trans-Heptaprenyl diphosphate + Isopentenyl diphosphate -> all-trans-Octaprenyl diphosphate + Diphosphate  (cytosol)
   MetaNetX MNXR74518

5. 2-C-methyl-D-erythritol 4-phosphate cytidylyltransferase, EC 2.7.7.60
   2-C-methyl-D-erythritol 4-phosphate + CTP + H+ -> 4-(cytidine 5-diphospho)-2-C-methyl-D-erythritol + Diphosphate  (cytosol)
   Genes: UI7_RS05960 or UI7_RS05940
   MetaNetX MNXR69431

6. 4-(cytidine 5-diphospho)-2-C-methyl-D-erythritol kinase, EC 2.7.1.148
   4-(cytidine 5-diphospho)-2-C-methyl-D-erythritol + ATP -> 2-phospho-4-(cytidine 5-diphospho)-2-C-methyl-D-erythritol + ADP + H+  (cytosol)
   Genes: UI7_RS07055
   MetaNetX MNXR1102

7. prenyl transferase, EC 2.5.1.30
   Farnesyl diphosphate + 4 Isopentenyl diphosphate -> all-trans-Heptaprenyl diphosphate + 4 Diphosphate  (cytosol)